Thiamine metabolism in Adlercreutzia equolifaciens DSM 19450
Subsystem of . (ModelSEED/MicrobiomeNotebooks), a genome-scale metabolic model of Adlercreutzia equolifaciens DSM 19450. It holds 8 reactions and 6 genes.
The model file names no subsystems; reactions are grouped by the subsystem or pathway that their identifiers have in BiGG, VMH, KEGG or MetaCyc, so a group may be only a fragment of its pathway.

- ATP + Toxopyrimidine => ADP + H+ + 4-Amino-5-phosphomethyl-2-methylpyrimidine in the cytosol. ATP:4-amino-5-hydroxymethyl-2-methylpyrimidine 5-phosphotransferase (EC 2.7.1.49), encoded by JACNIE_07225.
- ATP + H+ + 4-Amino-5-phosphomethyl-2-methylpyrimidine => ADP + 4-Amino-2-methyl-5-diphosphomethylpyrimidine in the cytosol. ATP:4-amino-2-methyl-5-phosphomethylpyrimidine phosphotransferase (EC 2.7.4.7), encoded by JACNIE_07225.
- 4-Methyl-5--2-phosphoethyl-thiazole + 4-Amino-2-methyl-5-diphosphomethylpyrimidine => PPi + Thiamine phosphate in the cytosol. 2-methyl-4-amino-5-hydroxymethylpyrimidine-diphosphate:4-methyl-5-(2-phosphoethyl)-thiazole 2-methyl-4-aminopyridine-5-methenyltransferase (EC 2.5.1.3), encoded by JACNIE_07235.
- 2 H+ + 4-Amino-2-methyl-5-diphosphomethylpyrimidine + 2-(2-Carboxy-4-methylthiazol-5-yl)ethyl phosphate => CO2 + PPi + Thiamine phosphate in the cytosol. thiamine-phosphate diphosphorylase (EC 2.5.1.3), encoded by JACNIE_07235.
- ATP + Thiamin => AMP + TPP + H+ in the cytosol. ATP:thiamine diphosphotransferase (EC 2.7.6.2), encoded by JACNIE_07245 or JACNIE_07245.
- Pyruvate + H+ + Glyceraldehyde3-phosphate => CO2 + 1-deoxy-D-xylulose5-phosphate in the cytosol. 1-Deoxy-D-xylulose-5-phosphate pyruvate-lyase (carboxylating) (EC 2.2.1.7), encoded by JACNIE_03145.
- ATP + 4-Methyl-5--2-hydroxyethyl-thiazole => ADP + H+ + 4-Methyl-5--2-phosphoethyl-thiazole in the cytosol. ATP:4-methyl-5-(2-hydroxyethyl)-thiazole 2-phosphotransferase (EC 2.7.1.50), encoded by JACNIE_02090.
- S-Adenosyl-L-methionine + AIR => Formate + L-Methionine + H+ + CO + 4-Amino-5-phosphomethyl-2-methylpyrimidine + 5'-Deoxyadenosine in the cytosol. thiC (gene name) (EC 4.1.99.17), encoded by JACNIE_07240.